One subsystem of Model Exported from COBRA Toolbox (hongzhonglu/yeast_GEM_multi_omics_analysis), a genome-scale metabolic model of Saccharomyces cerevisiae S288C: 17 reactions and 12 genes.

1. adenosylmethionine decarboxylase
   H+ + S-adenosyl-L-methionine => CO2 + S-adenosylmethioninamine  (cytoplasm)
   Genes: SPE2

2. spermine synthase
   S-adenosylmethioninamine + spermidine => 5'-S-methyl-5'-thioadenosine + H+ + spermine  (cytoplasm)
   Genes: SPE4

3. poylamine oxidase
   H2O + oxygen + spermine => 3-aminopropanal + hydrogen peroxide + spermidine  (cytoplasm)
   Genes: FMS1

4. deoxyhypusine synthase, cytosolic/mitochondrial
   H2O + spermidine + ubiquinone-6 => 4-aminobutanal + trimethylenediamine + ubiquinol-6  (cytoplasm)
   Genes: DYS1

5. spermidine acetyltransferase
   acetyl-CoA + spermidine => CoA + H+ + N(1)-acetylspermidine  (cytoplasm)

6. diamine transaminase
   acetyl-CoA + spermine => CoA + H+ + N(1)-acetylspermine  (cytoplasm)
   Genes: PAA1

7. amidase
   4-guanidinobutanamide + H2O => 4-guanidinobutanoic acid + ammonium  (cytoplasm)
   Genes: AMD2 or HER2

8. Aminobutyraldehyde dehydrogenase
   4-aminobutanal + H2O + NAD => gamma-aminobutyrate + 2 H+ + NADH  (cytoplasm)
   Genes: ALD4

9. L-erythro-4-hydroxyglutamate:2-oxoglutarate aminotransferase
   2-oxoglutarate + erythro-4-hydroxy-L-glutamic acid => 4-hydroxy-2-oxoglutarate + L-glutamate  (cytoplasm)
   Genes: AAT2

10. glutamate 5-kinase
   ATP + L-glutamate => ADP + L-gamma-glutamyl phosphate  (cytoplasm)
   Genes: PRO1

11. glutamate-5-semialdehyde dehydrogenase
   H+ + L-gamma-glutamyl phosphate + NADPH => L-glutamic 5-semialdehyde + NADP(+) + phosphate  (cytoplasm)
   Genes: PRO2

12. L-glutamate 5-semialdehyde dehydratase
   L-glutamic 5-semialdehyde <=> 1-pyrroline-5-carboxylate + H+ + H2O  (cytoplasm)

13. pyrroline-5-carboxylate reductase
   1-pyrroline-5-carboxylate + 2 H+ + NADPH => L-proline + NADP(+)  (cytoplasm)
   Genes: PRO3

14. L-erythro-4-hydroxyglutamate:2-oxoglutarate aminotransferase
   2-oxoglutarate + erythro-4-hydroxy-L-glutamic acid => 4-hydroxy-2-oxoglutarate + L-glutamate  (cytoplasm)
   Genes: AAT2

15. L-1-pyrroline-3-hydroxy-5-carboxylate spontaneous conversion to L-4-hydroxyglutamate semialdehyde
   1-pyrroline-3-hydroxy-5-carboxylic acid + H+ + H2O => L-4-hydroxyglutamic semialdehyde  (cytoplasm)

16. R07420
   N-phosphocreatine => phosphate + creatinine  (cytoplasm)

17. ATP:L-arginine Nomega-phosphotransferase
   ADP + H+ + N(omega)-phospho-L-arginine <=> ATP + L-arginine  (cytoplasm)

Subsystem: Arginine and proline metabolism